Organism: Homo sapiens
Category: Metabolic

Description:
A triglyceride (TG, triacylglycerol, TAG, or triacylglyceride) is an ester derived from glycerol and three fatty acids. Triglycerides are the main constituents of body fat in humans and other animals, as well as vegetable fat. They are also present in the blood to enable the bidirectional transference of adipose fat and blood glucose from the liver, and are a major component of human skin oils. (Wikipedia) De novo biosynthesis of triglycerides is also known as the phosphatidic acid pathway, and it is mainly associated with the liver and adipose tissue. All membrane-localized enzymes are coloured dark green in the image. First, dihydroxyacetone phosphate (or glycerone phosphate) from glycolysis is used by the cytosolic enzyme glycerol-3-phosphate dehydrogenase [NAD(+)] to synthesize sn-glycerol 3-phosphate. Second, the mitochondrial outer membrane enzyme glycerol-3-phosphate acyltransferase esterifies an acyl-group to the sn-1 position of sn-glycerol 3-phosphate to form 1-acyl-sn-glycerol 3-phosphate (lysophosphatidic acid or LPA). The next three steps are localized to the endoplasmic reticulum membrane. The enzyme 1-acyl-sn-glycerol-3-phosphate acyltransferase converts LPA into phosphatidic acid (1,2-diacyl-sn-glycerol 3-phosphate) by esterifying an acyl-group to the sn-2 position of the glycerol backbone. Next, magnesium-dependent phosphatidate phosphatase catalyzes the conversion of phosphatidic acid into diacylglycerol. Last, the enzyme diacylglycerol O-acyltransferase synthesizes triacylglycerol from diacylglycerol and a fatty acyl-CoA.

Proteins:
Glycerol-3-phosphate acyltransferase 1, mitochondrial (GPAM, Q9HCL2); Glycerol-3-phosphate dehydrogenase [NAD(+)], cytoplasmic (GPD1, P21695); 1-acyl-sn-glycerol-3-phosphate acyltransferase alpha (AGPAT1, Q99943); Diacylglycerol O-acyltransferase 1 (DGAT1, O75907); Phosphatidate phosphatase LPIN1 (LPIN1, Q14693)

Metabolites:
Coenzyme A; DG(24:1(15Z)/22:1(13Z)/0:0); Dihydroxyacetone phosphate; Erucoyl-CoA; Glycerol 3-phosphate; Hydrogen Ion; LPA(24:1(15Z)/0:0); NAD; NADH; Nervonoyl-CoA; PA(24:1(15Z)/22:1(13Z)); Phosphate; TG(24:1(15Z)/22:1(13Z)/18:3(6Z,9Z,12Z)); Water; gamma-Linolenoyl-CoA

Steps:
1. NADH + Dihydroxyacetone phosphate + Hydrogen Ion => NAD + Glycerol 3-phosphate; catalysed by Glycerol-3-phosphate dehydrogenase [NAD(+)], cytoplasmic (GPD1)
2. Nervonoyl-CoA + Glycerol 3-phosphate => Coenzyme A + LPA(24:1(15Z)/0:0); catalysed by Glycerol-3-phosphate acyltransferase 1, mitochondrial (GPAM)
3. LPA(24:1(15Z)/0:0) + Erucoyl-CoA => Coenzyme A + PA(24:1(15Z)/22:1(13Z)); catalysed by 1-acyl-sn-glycerol-3-phosphate acyltransferase alpha (AGPAT1)
4. Water + PA(24:1(15Z)/22:1(13Z)) => DG(24:1(15Z)/22:1(13Z)/0:0) + Phosphate; catalysed by Phosphatidate phosphatase LPIN1 (LPIN1)
5. DG(24:1(15Z)/22:1(13Z)/0:0) + gamma-Linolenoyl-CoA => Coenzyme A + TG(24:1(15Z)/22:1(13Z)/18:3(6Z,9Z,12Z)); catalysed by Diacylglycerol O-acyltransferase 1 (DGAT1)

Linked pathways:
Glycolysis via Dihydroxyacetone phosphate

References:
PMID 18238778, PMID 21873652, PMID 16214399, PMID 8944226, PMID 24549054, PMID 7772607, PMID 14702039, PMID 17974005

Pathway: De Novo Triacylglycerol Biosynthesis TG(24:1(15Z)/22:1(13Z)/18:3(6Z,9Z,12Z)) (SMP0023948, PW024823)